One subsystem of Vibrionaceae_NWS_MAG_00017_testmultiplegenomes (TheMEMOLab/SalmonMicrobialGenomeAtlas_SMGA), a genome-scale metabolic model of an organism or community that the file does not name: 9 reactions and 10 genes.

1. Ferrochelatase, Cytosol
   Fe2+ + Protoporphyrin -> 2 H+ + Protoheme  (cytosol)
   Genes: Vibrionaceae_NWS_MAG_00017__testmultiplegenomes.RAST.CDS.3144

2. Heme O synthase, EC 2.5.1.-
   Farnesyl diphosphate + H2O + Protoheme -> Heme O + Diphosphate  (cytosol)
   Genes: Vibrionaceae_NWS_MAG_00017__testmultiplegenomes.RAST.CDS.1462 or Vibrionaceae_NWS_MAG_00017__testmultiplegenomes.RAST.CDS.2106

3. glutamate-1-semialdehyde aminotransferase, EC 5.4.3.8
   L-Glutamate 1-semialdehyde <-> 5-Amino-4-oxopentanoate  (cytosol)
   Genes: Vibrionaceae_NWS_MAG_00017__testmultiplegenomes.RAST.CDS.2582

4. Porphobilinogen Synthase, EC 4.2.1.24
   2 5-Amino-4-oxopentanoate -> 2 H2O + H+ + Porphobilinogen  (cytosol)
   Genes: Vibrionaceae_NWS_MAG_00017__testmultiplegenomes.RAST.CDS.1916 or Vibrionaceae_NWS_MAG_00017__testmultiplegenomes.RAST.CDS.1180

5. Hydroxymethylbilane Synthase, EC 2.5.1.61, 4.3.1.8
   H2O + 4 Porphobilinogen -> Hydroxymethylbilane + 4 Ammonium  (cytosol)
   Genes: Vibrionaceae_NWS_MAG_00017__testmultiplegenomes.RAST.CDS.1188

6. Uroporphyrinogen-Iii Synthase, EC 4.2.1.75
   Hydroxymethylbilane -> H2O + Uroporphyrinogen III  (cytosol)
   Genes: Vibrionaceae_NWS_MAG_00017__testmultiplegenomes.RAST.CDS.1187

7. Uroporphyrinogen Decarboxylase (Uroporphyrinogen Iii), EC 4.1.1.37
   4 H+ + Uroporphyrinogen III -> 4 CO2 + Coproporphyrinogen III  (cytosol)
   Genes: Vibrionaceae_NWS_MAG_00017__testmultiplegenomes.RAST.CDS.1297

8. Coproporphyrinogen Oxidase (O2 Required), EC 1.3.3.3
   Coproporphyrinogen III + 2 H+ + O2 -> 2 CO2 + 2 H2O + Protoporphyrinogen IX  (cytosol)
   Genes: Vibrionaceae_NWS_MAG_00017__testmultiplegenomes.RAST.CDS.2680

9. uroporphyrinogen decarboxylase (uroporphyrinogen I)
   UroporphyrinogenI + 4 H+ -> 4 CO2 + Coproporphyrinogen I  (cytosol)
   Genes: Vibrionaceae_NWS_MAG_00017__testmultiplegenomes.RAST.CDS.1297

Subsystem: Heme synthesis